AGORA 1.03 Mogibacterium timidum ATCC 33093: Glycine, serine, alanine, and threonine metabolism
Organism: Mogibacterium timidum ATCC 33093
15 reactions and 21 genes.

1. aspartate kinase, irreversible (ASPKi)
   L-aspartate(1-) + ATP => 4-Phospho-L-aspartate + ADP  (cytosol)
   Genes: g.212219.CDS.685

2. aspartate-semialdehyde dehydrogenase (ASAD), EC 1.2.1.11
   L-Aspartate 4-semialdehyde + Nicotinamide adenine dinucleotide phosphate + hydrogenphosphate <=> 4-Phospho-L-aspartate + proton + Nicotinamide adenine dinucleotide phosphate - reduced  (cytosol)
   Genes: g.212219.CDS.336 or g.212219.CDS.336

3. choline dehydrogenase (CHOLD), EC 1.1.1, 1.1.1.1
   Choline + Nicotinamide adenine dinucleotide => betaine aldehyde + proton + Nicotinamide adenine dinucleotide - reduced  (cytosol)
   Genes: g.212219.CDS.5 or g.212219.CDS.1435 or g.212219.CDS.350

4. Glycine Hydroxymethyltransferase, Reversible (GHMT2r), EC 2.1.2.1
   L-serine + 5,6,7,8-Tetrahydrofolate <=> Glycine + Water + 5,10-Methylenetetrahydrofolate  (cytosol)
   Genes: g.212219.CDS.579

5. glycine-cleavage complex (GCCa), EC 1.4.4.2
   Glycine + proton + Lipoylprotein => S-Aminomethyldihydrolipoylprotein + carbon dioxide  (cytosol)
   Genes: g.212219.CDS.91 or g.212219.CDS.550

6. glycine cleavage complex (GCCb), EC 2.1.2.10
   S-Aminomethyldihydrolipoylprotein + 5,6,7,8-Tetrahydrofolate => Dihydrolipolprotein + 5,10-Methylenetetrahydrofolate + Ammonium  (cytosol)
   Genes: (g.212219.CDS.272 and g.212219.CDS.814) or g.212219.CDS.931

7. glycine-cleavage complex (GCCc), EC 1.8.1.4
   Dihydrolipolprotein + Nicotinamide adenine dinucleotide => proton + Lipoylprotein + Nicotinamide adenine dinucleotide - reduced  (cytosol)
   Genes: g.212219.CDS.277 or (g.212219.CDS.814 and unknown gene) or (g.212219.CDS.814 and g.212219.CDS.550 and g.212219.CDS.91)

8. Threonine Aldolase (THRAr)
   L-threonine <=> acetaldehyde + Glycine  (cytosol)
   Genes: g.212219.CDS.239

9. homoserine dehydrogenase (NADH) (HSDx)
   L-homoserine + Nicotinamide adenine dinucleotide <=> L-Aspartate 4-semialdehyde + proton + Nicotinamide adenine dinucleotide - reduced  (cytosol)
   Genes: g.212219.CDS.183 or g.212219.CDS.183

10. homoserine dehydrogenase (NADPH) (HSDy), EC 1.1.1.3
   L-homoserine + Nicotinamide adenine dinucleotide phosphate <=> L-Aspartate 4-semialdehyde + proton + Nicotinamide adenine dinucleotide phosphate - reduced  (cytosol)
   Genes: g.212219.CDS.183 or g.212219.CDS.183

11. homoserine kinase (HSK), EC 2.7.1.39
   ATP + L-homoserine => ADP + proton + O-phosphonato-L-homoserine(2-)  (cytosol)
   Genes: g.212219.CDS.594

12. Threonine Synthase (THRS), EC 4.2.3.1
   Water + O-phosphonato-L-homoserine(2-) => hydrogenphosphate + L-threonine  (cytosol)
   Genes: g.212219.CDS.114

13. 3-Phospho-D-glycerateNAD+ 2-oxidoreductase (PGCDr)
   3-Phospho-D-glycerate + Nicotinamide adenine dinucleotide <=> 3-phosphonatooxypyruvate(3-) + proton + Nicotinamide adenine dinucleotide - reduced  (cytosol)
   Genes: g.212219.CDS.153 or g.212219.CDS.1152 or g.212219.CDS.362

14. Phosphoserine Transaminase (PSERT), EC 2.6.1.52
   3-phosphonatooxypyruvate(3-) + L-glutamate(1-) => 2-Oxoglutarate + O-Phospho-L-serine  (cytosol)
   Genes: g.212219.CDS.736

15. sarcosine oxidase (SARCOX), EC 1.5.3.1
   Water + O2 + Sarcosine => formaldehyde + Glycine + Hydrogen peroxide  (cytosol)
   Genes: unknown gene and g.212219.CDS.612